One subsystem of allComparisonData (diCenzo-GC/Tn-Core), a genome-scale metabolic model of an organism or community that the file does not name: 7 reactions and 8 genes.
The model file names no subsystems; reactions are grouped by the subsystem or pathway that their identifiers have in BiGG, VMH, KEGG or MetaCyc, so a group may be only a fragment of its pathway.

- L-Homoserine + Succinyl-CoA → CoA + O-Succinyl-L-homoserine in the cytosol. Succinyl-CoA:L-homoserine O-succinyltransferase (EC 2.3.1.46), encoded by smc03797. PROTEIN_ASSOCIATION:metA;KEGG_RID:R01777;PROTEIN_CLASS:2.3.1.46
- H2S + O-Succinyl-L-homoserine → H+ + Homocysteine + Succinate in the cytosol. O-Succinyl-L-homoserine succinate-lyase (adding cysteine) (EC 2.5.1.-, 2.5.1.48), encoded by smc02217 or smc01809. PROTEIN_ASSOCIATION:(metZ or smc01809);KEGG_RID:R01288;PROTEIN_CLASS:2.5.1.48
- Homocysteine + 5-Methyltetrahydrofolate ⇌ L-Methionine + Tetrahydrofolate in the cytosol. 5-Methyltetrahydrofolate:L-homocysteine S-methyltransferase (EC 2.1.1.13), encoded by smc03112. PROTEIN_ASSOCIATION:metH;KEGG_RID:R00946;PROTEIN_CLASS:2.1.1.14
- ATP + H2O + L-Methionine → PPi + Phosphate + S-Adenosyl-L-methionine in the cytosol. ATP:L-methione S-adenosyltransferase (EC 2.5.1.6), encoded by smc01109. PROTEIN_ASSOCIATION:metK;KEGG_RID:R00177;PROTEIN_CLASS:2.5.1.6
- H2O + S-Adenosyl-homocysteine ⇌ Homocysteine + Adenosine in the cytosol. S-Adenosyl-L-homocysteine hydrolase (EC 3.3.1.1), encoded by smc02755. PROTEIN_ASSOCIATION:ahcY;KEGG_RID:R00192;PROTEIN_CLASS:3.3.1.1
- Acetyl-CoA + L-Serine → CoA + O-Acetyl-L-serine in the cytosol. serine O-acetyltransferase (EC 2.3.1.30), encoded by smc02113. PROTEIN_ASSOCIATION:cysE;KEGG_RID:R00586;PROTEIN_CLASS:2.3.1.30
- H2S + O-Acetyl-L-serine → H+ + Acetate + L-Cysteine in the cytosol. O3-Acetyl-L-serine acetate-lyase (adding hydrogen sulfide) (EC 2.5.1.47, 2.5.1.65), encoded by smc00421. PROTEIN_ASSOCIATION:cysK1;KEGG_RID:R00897;PROTEIN_CLASS:2.5.1.47

Subsystem: Cysteine and methionine metabolism